# Cardiolipin Biosynthesis CL(14:0/16:1(9Z)/18:1(11Z)/20:0) (SMP0082939, PW083957)

Organism: Caenorhabditis elegans
Category: Metabolite Pathway / Metabolic

## Summary
Cardiolipin (CL) is an important component of the inner mitochondrial membrane where it constitutes about 20% of the total lipid composition. It is essential for the optimal function of numerous enzymes that are involved in mitochondrial energy metabolism (Wikipedia). Cardiolipin biosynthesis occurs mainly in the mitochondria, but there also exists an alternative synthesis route for CDP-diacylglycerol that takes place in the endoplasmic reticulum. This second route may supplement this pathway. All membrane-localized enzymes are coloured dark green in the image. First, dihydroxyacetone phosphate (or glycerone phosphate) from glycolysis is used by the cytosolic enzyme glycerol-3-phosphate dehydrogenase [NAD(+)] to synthesize sn-glycerol 3-phosphate. Second, the mitochondrial outer membrane enzyme glycerol-3-phosphate acyltransferase esterifies an acyl-group to the sn-1 position of sn-glycerol 3-phosphate to form 1-acyl-sn-glycerol 3-phosphate (lysophosphatidic acid or LPA). Third, the enzyme 1-acyl-sn-glycerol-3-phosphate acyltransferase converts LPA into phosphatidic acid (PA or 1,2-diacyl-sn-glycerol 3-phosphate) by esterifying an acyl-group to the sn-2 position of the glycerol backbone. PA is then transferred to the inner mitochondrial membrane to continue cardiolipin synthesis. Fourth, magnesium-dependent phosphatidate cytidylyltransferase catalyzes the conversion of PA into CDP-diacylglycerol. Fifth, CDP-diacylglycerol--glycerol-3-phosphate 3-phosphatidyltransferase synthesizes phosphatidylglycerophosphate (PGP). Sixth, phosphatidylglycerophosphatase and protein-tyrosine phosphatase dephosphorylates PGP to form phosphatidylglycerol (PG). Last, cardiolipin synthase catalyzes the synthesis of cardiolipin by transferring a phosphatidyl group from a second CDP-diacylglycerol to PG.

## Proteins
Probable glycerol-3-phosphate dehydrogenase 2 (gpdh-2, P34517); Probable cardiolipin synthase (CMP-forming) (crls-1, O01916); Uncharacterized protein (F13D11.3, Q19388); CDP-diacylglycerol--glycerol-3-phosphate 3-phosphatidyltransferase (pgs-1, Q9BL79); Phosphatidate cytidylyltransferase (cdgs-1, P53439); Putative 1-acyl-sn-glycerol-3-phosphate acyltransferase acl-1 (acl-1, Q93841); Probable glycerol-3-phosphate acyltransferase, mitochondrial (acl-6, Q22949)

## Metabolites
CDP-DG(14:0/16:1(9Z)); CDP-DG(18:1(11Z)/20:0); CL(14:0/16:1(9Z)/18:1(11Z)/20:0); Coenzyme A; Cytidine monophosphate; Cytidine triphosphate; Dihydroxyacetone phosphate; Glycerol 3-phosphate; Hydrogen Ion; LPA(14:0/0:0); NAD; NADH; PA(14:0/16:1(9Z)); PG(14:0/16:1(9Z)); PGP(14:0/16:1(9Z)); Palmitoleyl-CoA; Phosphate; Pyrophosphate; Tetradecanoyl-CoA; Water

## Steps
1. NADH + Dihydroxyacetone phosphate + Hydrogen Ion => NAD + Glycerol 3-phosphate; catalysed by Glycerol-3-phosphate dehydrogenase [NAD(+)], cytoplasmic (gpdh-2)
2. Tetradecanoyl-CoA + Glycerol 3-phosphate => Coenzyme A + LPA(14:0/0:0); catalysed by Probable glycerol-3-phosphate acyltransferase, mitochondrial (acl-6)
3. LPA(14:0/0:0) + Palmitoleyl-CoA => Coenzyme A + PA(14:0/16:1(9Z)); catalysed by Putative 1-acyl-sn-glycerol-3-phosphate acyltransferase acl-1 (acl-1)
4. Transport: PA(14:0/16:1(9Z)) [Mitochondrial Outer Membrane] => PA(14:0/16:1(9Z)) [Mitochondrial Inner Membrane]
5. Cytidine triphosphate + PA(14:0/16:1(9Z)) => CDP-DG(14:0/16:1(9Z)) + Pyrophosphate; catalysed by Phosphatidate cytidylyltransferase (cdgs-1); EC 2.7.7.41
6. CDP-DG(14:0/16:1(9Z)) + Glycerol 3-phosphate => Cytidine monophosphate + PGP(14:0/16:1(9Z)); catalysed by CDP-diacylglycerol--glycerol-3-phosphate 3-phosphatidyltransferase (pgs-1); EC 2.7.8.5
7. Water + PGP(14:0/16:1(9Z)) => PG(14:0/16:1(9Z)) + Phosphate; catalysed by Uncharacterized protein (F13D11.3)
8. PG(14:0/16:1(9Z)) + CDP-DG(18:1(11Z)/20:0) => Cytidine monophosphate + CL(14:0/16:1(9Z)/18:1(11Z)/20:0); catalysed by Probable cardiolipin synthase (CMP-forming) (crls-1)

## Linked pathways
Glycolysis via Dihydroxyacetone phosphate

## References
PMID 22409430, PMID 28978773, PMID 26121959, PMID 7906398, PMID 9851916, PMID 24449268